One subsystem of E. coli iJR904 (bioasp/meneco-pp), a genome-scale metabolic model of an organism or community that the file does not name: 159 reactions.
The model file names no subsystems; reactions are grouped by the subsystem or pathway that their identifiers have in BiGG, VMH, KEGG or MetaCyc, so a group may be only a fragment of its pathway.

reaction | equation | compartment | EC | gene rule | PMID
3-hydroxycinnamate hydroxylase | 3-hydroxycinnamic acid + H+ + Nicotinamide adenine dinucleotide - reduced + O2 -> 2,3-dihydroxicinnamic acid + H2O + Nicotinamide adenine dinucleotide | cytosol | 1.14.13.127 | - | -
2,3-dihydroxycinnamate 1,2-dioxygenase | 2,3-dihydroxicinnamic acid + O2 -> H+ + 2-hydroxy-6-ketononatrienedioate | cytosol | 1.13.11.16 | - | -
2-hydroxy-6-ketononotrienedioate hydrolase | H2O + 2-hydroxy-6-ketononatrienedioate -> H+ + 2-Oxopent-4-enoate + Fumarate | cytosol | 3.7.1.14 | - | -
2-oxopent-4-enoate hydratase | H2O + 2-Oxopent-4-enoate -> 4-Hydroxy-2-oxopentanoate | cytosol | 4.2.1.80 | - | -
4-hydroxy-2-oxopentanoate aldolase | 4-Hydroxy-2-oxopentanoate -> Pyruvate + Acetaldehyde | cytosol | 4.1.2, 4.1.2.n4, 4.1.3.39 | - | -
Aldehyde dehydrogenase (acetaldehyde, NAD) | Acetaldehyde + H2O + Nicotinamide adenine dinucleotide -> Acetate + 2 H+ + Nicotinamide adenine dinucleotide - reduced | cytosol | 1.2.1.3, 1.2.1.5 | - | -
Methylisocitrate lyase | Methylisocitrate <-> Pyruvate + Succinate | cytosol | 4.1.3.30 | - | -
Propanoyl-CoA: succinate CoA-transferase | Propanoyl-CoA + Succinate -> Succinyl-CoA + Propionate (n-C3:0) | cytosol | 2.8.3.1 | - | -
Acetate-CoA ligase (ADP-forming) | ATP C10H12N5O13P3 + Coenzyme A + Propionate (n-C3:0) -> ADP C10H12N5O10P2 + Propanoyl-CoA + Phosphate | cytosol | 6.2.1.13 | - | -
2-methylcitrate synthase | H2O + Oxaloacetate + Propanoyl-CoA -> H+ + 2-Methylcitrate + Coenzyme A | cytosol | 2.3.3.5 | - | -
2-methylcitrate dehydratase | 2-Methylcitrate -> H2O + Cis-2-Methylaconitate | cytosol | 4.2.1.79 | - | -
2-methylisocitrate dehydratase | Cis-2-Methylaconitate + H2O <-> Methylisocitrate | cytosol | 4.2.1.99 | - | -
Phosphate acetyltransferase | Phosphate + Propanoyl-CoA -> Propanoyl phosphate + Coenzyme A | cytosol | 2.3.1.222, 2.3.1.8 | - | -
Propionate kinase | ADP C10H12N5O10P2 + Propanoyl phosphate <-> ATP C10H12N5O13P3 + Propionate (n-C3:0) | cytosol | 2.7.2.15 | - | -
3-(3-hydroxy-phenyl)propionate hydroxylase | 3-(3-hydroxy-phenyl)propionate + H+ + Nicotinamide adenine dinucleotide - reduced + O2 -> H2O + Nicotinamide adenine dinucleotide + 3-(2,3-Dihydroxyphenyl)propanoate | cytosol | 1.14.13.127 | - | -
2,3-dihydroxypheylpropionate 1,2-dioxygenase | 3-(2,3-Dihydroxyphenyl)propanoate + O2 -> 2-Hydroxy-6-oxonona-2,4-diene-1,9-dioate + H+ | cytosol | 1.13.11.16 | - | -
Arabinose-5-phosphate isomerase | ru5p-D <-> D-Arabinose 5-phosphate | cytosol | 5.3.1.13 | - | -
Alpha-amylase | 1,4-alpha-D-glucan -> Maltohexaose | cytosol | - | - | -
Maltodextrin glucosidase (maltohexaose) | H2O + Maltohexaose -> glc-D + Maltopentaose | cytosol | 3.2.1.20 | - | -
D-glucose O-acetyltransferase | Acetyl-CoA + glc-D <-> acglc-D + Coenzyme A | cytosol | 2.3.1.79 | - | -
Xylose isomerase | glc-D <-> D-Fructose | cytosol | 5.3.1.5 | - | -
Hexokinase (D-fructose:ATP) | ATP C10H12N5O13P3 + D-Fructose -> ADP C10H12N5O10P2 + H+ + D-Fructose 6-phosphate | cytosol | 2.7.1.1, 2.7.1.4 | - | -
Allulose 6-phosphate epimerase | Allulose 6-phosphate <-> D-Fructose 6-phosphate | cytosol | 5.1.3, 5.1.3.- | - | -
D-fructose 6-phosphate phosphatase | D-Fructose 6-phosphate + H2O -> Phosphate + D-Fructose | cytosol | - | - | -
Mannitol-1-phosphate 5-dehydrogenase | D-Mannitol 1-phosphate + Nicotinamide adenine dinucleotide <-> H+ + D-Fructose 6-phosphate + Nicotinamide adenine dinucleotide - reduced | cytosol | 1.1.1.17 | - | -
Mannose-6-phosphate isomerase | D-Mannose 6-phosphate <-> D-Fructose 6-phosphate | cytosol | 5.3.1.8 | - | -
Sorbitol-6-phosphate dehydrogenase | Nicotinamide adenine dinucleotide + D-Sorbitol 6-phosphate <-> H+ + D-Fructose 6-phosphate + Nicotinamide adenine dinucleotide - reduced | cytosol | 1.1.1.140 | - | -
Amylomaltase (maltopentaose) | Maltose C12H22O11 + Maltopentaose -> Maltohexaose + glc-D | cytosol | 2.4.1.25 | - | -
Maltodextrin phosphorylase (maltoheptaose) | Maltoheptaose + Phosphate <-> Maltohexaose + D-Glucose 1-phosphate | cytosol | 2.4.1.1 | - | -
Maltodextrin phosphorylase (maltopentaose) | Maltopentaose + Phosphate <-> D-Glucose 1-phosphate + Maltotetraose | cytosol | 2.4.1.1 | - | -
Phosphoglucomutase | D-Glucose 1-phosphate <-> D-Glucose 6-phosphate | cytosol | 5.4.2.2, 5.4.2.5, 5.4.2.8 | - | -
Fructoselysine phosphate deglycase | Fructoselysine Phosphate + H2O <-> D-Glucose 6-phosphate + lys-L | cytosol | - | - | -
Alpha,alpha-trehalose-phosphate synthase (UDP-forming) | D-Glucose 6-phosphate + UDPglucose -> Alpha,alpha'-Trehalose 6-phosphate + H+ + UDP C9H11N2O12P2 | cytosol | 2.4.1.15 | - | -
UDPglucose--hexose-1-phosphate uridylyltransferase | Alpha-D-Galactose 1-phosphate + UDPglucose <-> D-Glucose 1-phosphate + UDPgalactose | cytosol | 2.7.7.12 | - | -
UDPglucose 4-epimerase | UDPglucose <-> UDPgalactose | cytosol | 5.1.3.2 | - | -
Maltodextrin glucosidase (maltotetraose) | H2O + Maltotetraose -> Maltotriose C18H32O16 + glc-D | cytosol | - | - | -
Amylomaltase (maltotriose) | Maltose C12H22O11 + Maltotriose C18H32O16 -> Maltotetraose + glc-D | cytosol | 2.4.1.25 | - | -
Maltodextrin glucosidase (maltotriose) | H2O + Maltotriose C18H32O16 -> glc-D + Maltose C12H22O11 | cytosol | 3.2.1.20 | - | -
Maltose O-acetyltransferase | Acetyl-CoA + Maltose C12H22O11 <-> Acetyl-maltose + Coenzyme A | cytosol | 2.3.1.79 | - | -
Maltodextrin glucosidase (maltopentaose) | H2O + Maltopentaose -> Maltotetraose + glc-D | cytosol | 3.2.1.20, 3.2.1.74 | - | -
Alpha-amylase (periplasm) | 1,4-alpha-D-glucan -> Maltohexaose | periplasm | - | - | -
Arbutin 6-phosphate glucohydrolase | Arbutin 6-phosphate + H2O -> D-Glucose 6-phosphate + Hydroquinone | cytosol | 3.2.1.86 | - | -
N-acetylmuramate 6-phosphate hydrolase | N-acetylmuramate 6-phosphate + H2O -> lac-D + N-Acetyl-D-glucosamine 6-phosphate | cytosol | 4.2.1.126 | - | -
N-acetylglucosamine-6-phosphate deacetylase | N-Acetyl-D-glucosamine 6-phosphate + H2O -> Acetate + D-Glucosamine 6-phosphate | cytosol | 3.5.1.25 | - | -
Glucosamine-6-phosphate deaminase | D-Glucosamine 6-phosphate + H2O -> Ammonium + D-Fructose 6-phosphate | cytosol | 3.5.99.6 | - | -
N-Acetylneuraminate lyase | N-Acetylneuraminate -> Pyruvate + N-Acetyl-D-mannosamine | cytosol | 4.1.3.3 | - | -
N-acetyl-D-mannosamine kinase | N-Acetyl-D-mannosamine + ATP C10H12N5O13P3 -> ADP C10H12N5O10P2 + H+ + N-Acetyl-D-mannosamine 6-phosphate | cytosol | 2.7.1.60 | - | -
Adenosine hydrolase | Adenosine + H2O -> rib-D + Adenine | cytosol | 3.2.2.1, 3.2.2.7, 3.2.2.8 | - | -
Ribokinase | ATP C10H12N5O13P3 + rib-D -> ADP C10H12N5O10P2 + H+ + Alpha-D-Ribose 5-phosphate | cytosol | 2.7.1.15 | - | -
Phosphopentomutase | Alpha-D-Ribose 1-phosphate <-> Alpha-D-Ribose 5-phosphate | cytosol | 5.4.2, 5.4.2.2, 5.4.2.7 | - | -
Ribose 5-phosphate phosphatase | H2O + Alpha-D-Ribose 5-phosphate -> rib-D + Phosphate | cytosol | - | - | -
Alcohol dehydrogenase (glycerol) | D-Glyceraldehyde + H+ + Nicotinamide adenine dinucleotide - reduced <-> Nicotinamide adenine dinucleotide + Glycerol | cytosol | 1.1.1.21, 1.1.1.72 | - | -
Aldehyde dehydrogenase (phenylacetaldehyde, NAD) | H2O + Nicotinamide adenine dinucleotide + Phenylacetaldehyde <-> 2 H+ + Phenylacetic acid + Nicotinamide adenine dinucleotide - reduced | cytosol | 1.2.1.39, 1.2.1.5 | - | -
Phenylacetate-CoA ligase | ATP C10H12N5O13P3 + Coenzyme A + Phenylacetic acid -> Diphosphate + AMP C10H12N5O7P + Phenylacetyl-CoA | cytosol | 6.2.1.30 | - | -
Allose kinase | all-D + ATP C10H12N5O13P3 -> ADP C10H12N5O10P2 + H+ + D-Allose 6-phosphate | cytosol | 2.7.1.55 | - | -
Allose 6-phosphate isomerase | D-Allose 6-phosphate <-> Allulose 6-phosphate | cytosol | 5.3.1.6 | - | -
Allantoate amidohydrolase | Allantoate + 2 H+ + 2 H2O -> (-)-Ureidoglycolate + CO2 + 2 Ammonium | cytosol | 3.5.3.9 | - | -
Ureidoglycolate dehydrogenase | Nicotinamide adenine dinucleotide + (-)-Ureidoglycolate -> H+ + Oxalureate + Nicotinamide adenine dinucleotide - reduced | cytosol | 1.1.1.154, 1.1.1.350 | - | -
Altronate hydrolase | D-Altronate -> 2-Dehydro-3-deoxy-D-gluconate + H2O | cytosol | 4.2.1.7 | - | -
L-arabinose isomerase | arab-L <-> rbl-L | cytosol | 5.3.1.4, 5.3.1.5 | - | -
L-ribulokinase (L-ribulose) | ATP C10H12N5O13P3 + rbl-L -> ADP C10H12N5O10P2 + H+ + ru5p-L | cytosol | 2.7.1.16 | - | -
L-ribulose-phosphate 4-epimerase | ru5p-L <-> xu5p-D | cytosol | 5.1.3.4 | - | -
L-ascorbate 6-phosphate lactonase | L-ascorbate-6-phosphate + H2O -> H+ + 3-keto-L-gulonate-6-phosphate | cytosol | 3.1.1, 3.1.1.- | - | -
3-keto-L-gulonate 6-phosphate decarboxylase | 3-keto-L-gulonate-6-phosphate + H+ -> CO2 + xu5p-L | cytosol | 4.1.1.85 | - | -
Cinnamate dioxygenase | Trans-Cinnamate + H+ + Nicotinamide adenine dinucleotide - reduced + O2 -> Nicotinamide adenine dinucleotide + Cis-3-(3-carboxyethenyl)-3,5-cyclohexadiene-1,2-diol | cytosol | 1.14.12.19 | - | -
2,3-dihydroxycinnamate dehydrogenase | Cis-3-(3-carboxyethenyl)-3,5-cyclohexadiene-1,2-diol + Nicotinamide adenine dinucleotide -> H+ + 2,3-dihydroxicinnamic acid + Nicotinamide adenine dinucleotide - reduced | cytosol | 1.3.1.87 | - | -
Cytidine hydrolase | Cytidine + H2O -> Cytosine + rib-D | cytosol | 3.2.2.3, 3.2.2.8 | - | -
2,3-diaminopropionate amonnia lyase | 2,3-diaminopropionate + H2O -> Pyruvate + 2 Ammonium | cytosol | 4.3.1.15 | - | -
Dihydroxyacetone phosphotransferase | Dihydroxyacetone + Phosphoenolpyruvate -> Pyruvate + Dihydroxyacetone phosphate | cytosol | 2.7.1.121 | - | -
Rhamnulose-1-phosphate aldolase | L-Rhamnulose 1-phosphate <-> lald-L + Dihydroxyacetone phosphate | cytosol | 4.1.2.19 | - | -
Lactaldehyde dehydrogenase | H2O + lald-L + Nicotinamide adenine dinucleotide -> 2 H+ + lac-L + Nicotinamide adenine dinucleotide - reduced | cytosol | 1.2.1.22 | - | -
Lacaldehyde reductase (S-propane-1,2-diol forming) | H+ + lald-L + Nicotinamide adenine dinucleotide - reduced <-> (S)-Propane-1,2-diol + Nicotinamide adenine dinucleotide | cytosol | 1.1.1.77 | - | -
Dihydropteridine reductase | 6,7-Dihydropteridine + 3 H+ + Nicotinamide adenine dinucleotide phosphate - reduced <-> 5,6,7,8-tetrahydropteridine + Nicotinamide adenine dinucleotide phosphate | cytosol | 1.5.1.34 | - | -
2,5-diketo-D-gluconate reductase | 2,5-diketo-D-gluconate + H+ + Nicotinamide adenine dinucleotide phosphate - reduced -> Nicotinamide adenine dinucleotide phosphate + 2-Dehydro-L-gulonate | cytosol | - | - | -
2-Dehydro-L-gulonate reductase to gluconate (NADH) | 2-Dehydro-L-gulonate + H+ + Nicotinamide adenine dinucleotide - reduced -> D-Gluconate + Nicotinamide adenine dinucleotide | cytosol | - | - | -
5-dehydro-D-gluconate reductase | 5-Dehydro-D-gluconate + H+ + Nicotinamide adenine dinucleotide phosphate - reduced <-> Nicotinamide adenine dinucleotide phosphate + D-Gluconate | cytosol | 1.1.1, 1.1.1.69 | - | -
Gluconokinase | ATP C10H12N5O13P3 + D-Gluconate -> ADP C10H12N5O10P2 + H+ + 6-Phospho-D-gluconate | cytosol | 2.7.1.12 | - | -
2-Dehydro-L-gulonate reductase to gluconate (NADPH) | 2-Dehydro-L-gulonate + H+ + Nicotinamide adenine dinucleotide phosphate - reduced -> Nicotinamide adenine dinucleotide phosphate + D-Gluconate | cytosol | - | - | -
2-dehydro-L-gulonate reductase (NADH) | 2-Dehydro-L-gulonate + H+ + Nicotinamide adenine dinucleotide - reduced -> idon-L + Nicotinamide adenine dinucleotide | cytosol | - | - | -
2-dehydro-L-gulonate reductase (NADPH) | 2-Dehydro-L-gulonate + H+ + Nicotinamide adenine dinucleotide phosphate - reduced -> Nicotinamide adenine dinucleotide phosphate + idon-L | cytosol | - | - | -
2,5-diketo-D-gluconate reductase (NADH) | 2,5-diketo-D-gluconate + H+ + Nicotinamide adenine dinucleotide - reduced -> 5-Dehydro-D-gluconate + Nicotinamide adenine dinucleotide | cytosol | - | - | -
2,3 dioxo-L-gulonate reductase | 2,3-Dioxo-L-gulonate + H+ + Nicotinamide adenine dinucleotide - reduced -> 3-Dehydro-L-gulonate + Nicotinamide adenine dinucleotide | cytosol | 1.1.1.130 | - | -
3-keto-L-gulonate kinase | 3-Dehydro-L-gulonate + ATP C10H12N5O13P3 -> ADP C10H12N5O10P2 + H+ + 3-keto-L-gulonate-6-phosphate | cytosol | 2.7.1.53 | - | -
D(-)-tartrate dehydratase | tartr-D -> H2O + Oxaloacetate | cytosol | 4.2.1.81 | - | -
L-fucose isomerase | fuc-L <-> fcl-L | cytosol | 5.3.1.3 | - | -
L-fuculokinase | ATP C10H12N5O13P3 + fcl-L -> ADP C10H12N5O10P2 + H+ + L-Fuculose 1-phosphate | cytosol | 2.7.1.51 | - | -
Beta-fructofuranosidase | H2O + Sucrose 6-phosphate -> D-Glucose 6-phosphate + D-Fructose | cytosol | 3.2.1.26 | - | -
Fructose-1-phosphate kinase | ATP C10H12N5O13P3 + D-Fructose 1-phosphate -> ADP C10H12N5O10P2 + H+ + D-Fructose 1,6-bisphosphate | cytosol | 2.7.1.56 | - | -
Fructoselysine 3-epimerase | Psicoselysine <-> Fructoselysine | cytosol | - | - | -
Fructoselysine Kinase | ATP C10H12N5O13P3 + Fructoselysine -> ADP C10H12N5O10P2 + H+ + Fructoselysine Phosphate | cytosol | - | - | -
Glycerol 2-phosphate phosphatase (periplasmic) | Glycerol 2-phosphate + H2O -> Phosphate + Glycerol | periplasm | 3.1.3.19 | - | -
Glycerol-3-phosphatase | Glycerol 3-phosphate + H2O -> Phosphate + Glycerol | cytosol | 3.1.3.2, 3.1.3.21 | - | -
Galactarate dehydratase | galct-D -> H2O + 5-Dehydro-4-deoxy-D-glucarate | cytosol | 4.2.1.42 | - | -
5-dehydro-4-deoxyglucarate aldolase | 5-Dehydro-4-deoxy-D-glucarate -> Pyruvate + 2-Hydroxy-3-oxopropanoate | cytosol | 4.1.2.20 | - | -
Hydroxypyruvate isomerase | Hydroxypyruvate <-> 2-Hydroxy-3-oxopropanoate | cytosol | 5.3.1.22 | - | -
Tartronate semialdehyde reductase | 2-Hydroxy-3-oxopropanoate + H+ + Nicotinamide adenine dinucleotide - reduced <-> Nicotinamide adenine dinucleotide + (R)-Glycerate | cytosol | 1.1.1, 1.1.1.60 | - | -
L-galactonate oxidoreductase | galctn-L + Nicotinamide adenine dinucleotide -> H+ + D-Tagaturonate + Nicotinamide adenine dinucleotide - reduced | cytosol | 1.1.1. | - | -
Glucuronate isomerase (D-galacturonate) | D-Galacturonate <-> D-Tagaturonate | cytosol | 5.3.1.12 | - | -
Tagaturonate reductase | D-Altronate + Nicotinamide adenine dinucleotide <-> H+ + D-Tagaturonate + Nicotinamide adenine dinucleotide - reduced | cytosol | 1.1.1.58 | - | -
Galactonate dehydratase | galctn-D -> 2-Dehydro-3-deoxy-D-galactonate + H2O | cytosol | 4.2.1.140, 4.2.1.6 | - | -
Aldose-1-epimerase | gal-bD -> D-Galactose | periplasm | 5.1.3.3 | - | -
A-galactosidase (melibiose) | H2O + Melibiose C12H22O11 -> D-Galactose + glc-D | cytosol | 3.2.1.22 | - | -
Galactokinase | ATP C10H12N5O13P3 + D-Galactose <-> ADP C10H12N5O10P2 + H+ + Alpha-D-Galactose 1-phosphate | cytosol | 2.7.1.6 | - | -
Gamma-glutamyl-gamma-aminobutyric acid hydrolase | Gamma-glutamyl-gamma aminobutyric acid + H2O -> glu-L + 4-Aminobutanoate | cytosol | 3.5.1.94 | - | -
Gamma glutamyl putrescine oxidase | Gamma-glutamyl-putrescine + H2O + O2 -> Hydrogen peroxide + Ammonium + Gamma-glutamyl-gamma-butyraldehyde | cytosol | - | - | -
Glucarate dehydratase | D-Glucarate -> H2O + 5-Dehydro-4-deoxy-D-glucarate | cytosol | 4.2.1.40 | - | -
Galactitol-1-phosphate dehydrogenase | Galactitol 1-phosphate + Nicotinamide adenine dinucleotide <-> H+ + tag6p-D + Nicotinamide adenine dinucleotide - reduced | cytosol | 1.1.1.251, 1.1.1. | - | -
Phosphofructokinase | ATP C10H12N5O13P3 + tag6p-D -> tagdp-D + ADP C10H12N5O10P2 + H+ | cytosol | 2.7.1.11, 2.7.1.144, 2.7.1.56 | - | -
Glucuronate isomerase (D-glucuronate) | D-Glucuronate <-> D-Fructuronate | cytosol | 5.3.1.12 | - | -
Mannonate oxidoreductase | D-Mannonate + Nicotinamide adenine dinucleotide <-> H+ + D-Fructuronate + Nicotinamide adenine dinucleotide - reduced | cytosol | 1.1.1.57 | - | -
Hydroxypyruvate reductase (NADH) | H+ + Hydroxypyruvate + Nicotinamide adenine dinucleotide - reduced -> Nicotinamide adenine dinucleotide + (R)-Glycerate | cytosol | 1.1.1.26, 1.1.1.29, 1.1.1.81 | - | -
Hydroxypyruvate reductase (NADPH) | H+ + Hydroxypyruvate + Nicotinamide adenine dinucleotide phosphate - reduced -> Nicotinamide adenine dinucleotide phosphate + (R)-Glycerate | cytosol | 1.1.1, 1.1.1.79, 1.1.1.81 | - | -
B-galactosidase | H2O + Lactose C12H22O11 -> D-Galactose + glc-D | cytosol | 3.2.1.108, 3.2.1.23 | - | -
B-galactosidase | H2O + Lactose C12H22O11 -> glc-D + D-Galactose | periplasm | 3.2.1.108, 3.2.1.23 | - | -
Lyxose isomerase | lyx-L -> xylu-L | cytosol | 5.3.1.- | - | -
L-xylulokinase | ATP C10H12N5O13P3 + xylu-L -> ADP C10H12N5O10P2 + H+ + xu5p-L | cytosol | 2.7.1.53 | - | -
Malate decarboxylating oxidoreductase (decarboxylating) | mal-D + Nicotinamide adenine dinucleotide -> Pyruvate + CO2 + Nicotinamide adenine dinucleotide - reduced | cytosol | 1.1.1.83 | - | -
2-O-alpha-mannosyl-6-phosphate-D-glycerate hydrolase | H2O + 2(alpha-D-Mannosyl-6-phosphate)-D-glycerate -> D-Mannose 6-phosphate + (R)-Glycerate | cytosol | 3.2.1.170 | - | -
Mannose 6-phosphate phosphatase | H2O + D-Mannose 6-phosphate -> Phosphate + D-Mannose | cytosol | - | - | -
Hexokinase (D-mannose:ATP) | ATP C10H12N5O13P3 + D-Mannose -> ADP C10H12N5O10P2 + H+ + D-Mannose 6-phosphate | cytosol | 2.7.1.1, 2.7.1.7 | - | -
Phosphomannomutase | D-Mannose 1-phosphate <-> D-Mannose 6-phosphate | cytosol | 5.4.2.8 | - | -
Maltodextrin glucosidase (maltoheptaose) | H2O + Maltoheptaose -> Maltohexaose + glc-D | cytosol | 3.2.1.20 | - | -
Methylmalonyl-CoA decarboxylase | H+ + (S)-Methylmalonyl-CoA -> CO2 + Propanoyl-CoA | cytosol | 4.1.1.41, 4.1.1.9 | - | -
D-mannonate hydrolyase | D-Mannonate -> 2-Dehydro-3-deoxy-D-gluconate + H2O | cytosol | 4.2.1.8 | - | -
2-Oxobutanoate formate lyase | 2-Oxobutanoate + Coenzyme A -> Propanoyl-CoA + Formate | cytosol | 2.3.1, 2.3.1.54 | - | -
Formyl-CoA Transferase | Formyl-CoA(4-) + Oxalate <-> Formate + Oxalyl-CoA | cytosol | 2.8.3.16 | - | -
Oxalyl-CoA decarboxylase | H+ + Oxalyl-CoA -> CO2 + Formyl-CoA(4-) | cytosol | 4.1.1.8 | - | -
3-oxo-5,6-dehydrosuberyl-CoA thiolase | 3-oxo-5,6-dehydrosuberyl-CoA + Coenzyme A -> 2,3-dehydroadipyl-CoA + Acetyl-CoA | cytosol | 2.3.1.223 | - | -
2,3-dehydroadipyl-CoA hydratase | 2,3-dehydroadipyl-CoA + H2O <-> (3S)-3-Hydroxyadipyl-CoA | cytosol | 4.2.1.17 | - | -
3-hydroxyadipyl-CoA dehydrogenase (NAD+) | (3S)-3-Hydroxyadipyl-CoA + Nicotinamide adenine dinucleotide <-> H+ + 3-Oxoadipyl-CoA + Nicotinamide adenine dinucleotide - reduced | cytosol | 1.1.1.157, 1.1.1.35 | - | -
Acetyl-CoA:acetoacetyl-CoA transferase | Acetoacetate + Acetyl-CoA -> Acetate + Acetoacetyl-CoA | cytosol | 2.8.3.8, 2.8.3.9 | - | -
Phosphoglycolate phosphatase | 2-Phosphoglycolate + H2O -> Phosphate + Glycolate C2H3O3 | cytosol | 3.1.3.18 | - | -
Glycolate oxidase | Glycolate C2H3O3 + Ubiquinone-8 -> Glyoxylate + Ubiquinol-8 | cytosol | - | - | -
Glycolate oxidase | Glycolate C2H3O3 + Menaquinone 8 -> Menaquinol 8 + Glyoxylate | cytosol | - | - | -
Glycolate oxidase | 2-Demethylmenaquinone 8 + Glycolate C2H3O3 -> 2-Demethylmenaquinol 8 + Glyoxylate | cytosol | - | - | -
Phytase (periplasm) | 6 H2O + Myo-Inositol hexakisphosphate -> 6 Phosphate + Myo-Inositol | periplasm | - | - | -
Phosphopentomutase 2 (deoxyribose) | 2-Deoxy-D-ribose 1-phosphate <-> 2-Deoxy-D-ribose 5-phosphate | cytosol | 5.4.2.7 | - | -
Deoxyribose-phosphate aldolase | 2-Deoxy-D-ribose 5-phosphate -> Acetaldehyde + Glyceraldehyde 3-phosphate | cytosol | 4.1.2.4 | - | -
Phenylpropanoate Dioxygenase | H+ + Nicotinamide adenine dinucleotide - reduced + O2 + Phenylpropanoate -> Cis-3-(3-carboxyethyl)-3,5-cyclohexadiene-1,2-diol + Nicotinamide adenine dinucleotide | cytosol | 1.14.12.19 | - | -
Ribose 1-phosphokinase | ATP C10H12N5O13P3 + Alpha-D-Ribose 1-phosphate -> ADP C10H12N5O10P2 + H+ + D-Ribose 1,5-bisphosphate | cytosol | - | - | -
Ribose-1,5-bisphosphokinase | ATP C10H12N5O13P3 + D-Ribose 1,5-bisphosphate -> ADP C10H12N5O10P2 + 5-Phospho-alpha-D-ribose 1-diphosphate | cytosol | 2.7.4.23 | - | -
Ribose 5-phosphate phosphatase | H2O + Alpha-D-Ribose 5-phosphate -> Phosphate + rib-D | periplasm | - | - | -
L-rhamnose isomerase | L-Rhamnose <-> L-Rhamnulose | cytosol | 5.3.1.14 | - | -
Rhamnulokinase | ATP C10H12N5O13P3 + L-Rhamnulose -> ADP C10H12N5O10P2 + H+ + L-Rhamnulose 1-phosphate | cytosol | 2.7.1.5 | - | -
L(+)-tartrate dehydratase | tartr-L -> H2O + Oxaloacetate | cytosol | 4.2.1.32 | - | -
Taurine dioxygenase | 2-Oxoglutarate + O2 + Taurine C2H7NO3S -> Sulfite + CO2 + Succinate + H+ + Aminoacetaldehyde | cytosol | 1.14.11.17 | - | -
Alpha,alpha-trehalase | H2O + Trehalose -> 2 glc-D | cytosol | 3.2.1.28 | - | -
Alpha,alpha-trehalase (periplasm) | H2O + Trehalose -> 2 glc-D | periplasm | 3.2.1.28 | - | -
UDP-N-acetyl-D-galactosamine pyrophosphohydrolase (periplasm) | H2O + UDP-N-acetyl-D-galactosamine -> UMP C9H11N2O9P + N-Acetyl-D-galactosamine 1-phosphate + 2 H+ | periplasm | 3.6.1.45 | - | -
UDP-N-acetyl-D-glucosamine pyrophosphohydrolase (periplasm) | H2O + UDP-N-acetyl-D-glucosamine -> UMP C9H11N2O9P + N-Acetyl-D-glucosamine 1-phosphate + 2 H+ | periplasm | 3.6.1.45 | - | -
N-acetyl-D-glucosamine 1-phosphatase (periplasm) | N-Acetyl-D-glucosamine 1-phosphate + H2O -> Phosphate + N-Acetyl-D-glucosamine | periplasm | 3.1.3.10 | - | -
UDPgalactose pyrophosphohydrolase | H2O + UDPgalactose -> UMP C9H11N2O9P + Alpha-D-Galactose 1-phosphate + 2 H+ | periplasm | 3.6.1.45 | - | -
D-galactose 1-phosphatase | Alpha-D-Galactose 1-phosphate + H2O -> Phosphate + D-Galactose | periplasm | 3.1.3.94 | - | -
UDPglucose pyrophosphohydrolase | H2O + UDPglucose -> UMP C9H11N2O9P + D-Glucose 1-phosphate + 2 H+ | periplasm | 3.6.1.45, 3.6.1.8, 3.6.1.9 | - | -
UDP-D-glucuronate pyrophosphohydrolase (periplasm) | H2O + UDP-D-glucuronate -> UMP C9H11N2O9P + D-Glucuronate 1-phosphate + 2 H+ | periplasm | - | - | -
Glucuronate 1-phosphate phosphatase (periplasm) | D-Glucuronate 1-phosphate + H2O -> D-Glucuronate + Phosphate | periplasm | - | - | -
Uridine hydrolase | H2O + Uridine -> rib-D + Uracil | cytosol | 3.2.2.3 | - | -
Xylose isomerase | xyl-D <-> xylu-D | cytosol | 5.3.1.5 | - | -
Xylulokinase | ATP C10H12N5O13P3 + xylu-D -> ADP C10H12N5O10P2 + H+ + xu5p-D | cytosol | 2.7.1.17 | - | -

Subsystem: Alternate Carbon Metabolism